Citrate cycle (TCA cycle) in an organism or community that the file does not name
Subsystem of zeta_proteobacterium_SCGC_AB-137-J06_SEED_model (sandialabs/RetSynth), a genome-scale metabolic model of an organism or community that the file does not name. It holds 4 reactions and 2 genes.
The model file names no subsystems; reactions are grouped by the subsystem or pathway that their identifiers have in BiGG, VMH, KEGG or MetaCyc, so a group may be only a fragment of its pathway.

reaction | equation | compartment | EC | gene rule | PMID
Isocitrate:NADP+ oxidoreductase (decarboxylating) | NADP + Isocitrate <-> H+ + Oxalosuccinate + NADPH | cytosol_0 | 1.1.1.42 | kb|g.29779.CDS.623 | -
Oxalosuccinate:NADP+ oxidoreductase (decarboxylating) | H+ + Oxalosuccinate -> CO2 + 2-Oxoglutarate | cytosol_0 | 1.1.1.42 | kb|g.29779.CDS.623 | -
Pyruvate:carbon-dioxide ligase (ADP-forming) | ATP + Pyruvate + H2CO3 <-> H+ + Oxaloacetate + Phosphate + ADP | cytosol_0 | 6.4.1.1 | kb|g.29779.CDS.313 | -
ATP:citrate oxaloacetate-lyase ((pro-3S)-CH2COO- ->acetyl-CoA) | Citrate + ATP + CoA -> Oxaloacetate + Phosphate + ADP + Acetyl-CoA | cytosol_0 | 2.3.3.8 | unknown gene | -